One subsystem of coculture (iGEM-IISERP/Dry-Lab-2021), a genome-scale metabolic model of Escherichia coli str. K-12 substr. MG1655: 246 reactions and 24 genes (part 2 of 2).

124. Lysophospholipase L2 (2-acylglycerophosphoglycerol, n-C14:1)
   H2O + 2-Acyl-sn-glycero-3-phosphoglycerol (n-C14:1) → Glycerophosphoglycerol + H+ + Tetradecenoate (n-C14:1)  (cytosol)
   Genes: pldB

125. Phospholipase A1 (phosphatidylethanolamine, n-C12:0) (periplasm)
   H2O + Phosphatidylethanolamine (didodecanoyl, n-C12:0) → H+ + Dodecanoate (n-C12:0) + 2-Acyl-sn-glycero-3-phosphoethanolamine (n-C12:0)  (periplasm)
   Genes: pldA

126. Phospholipase A1 (phosphatidylethanolamine, n-C18:1) (periplasm)
   H2O + Phosphatidylethanolamine (dioctadec-11-enoyl, n-C18:1) → Octadecenoate (n-C18:1) + H+ + 2-Acyl-sn-glycero-3-phosphoethanolamine (n-C18:1)  (periplasm)
   Genes: pldA

127. Phosphatidylglycerol phosphate phosphatase (periplasm, n-C14:0)
   H2O + Phosphatidylglycerophosphate (ditetradecanoyl, n-C14:0) → Phosphatidylglycerol (ditetradecanoyl, n-C14:0) + Phosphate  (periplasm)
   Genes: pgpA or pgpB

128. Phospholipase A1 (phosphatidylglycerol, n-C14:0) (periplasm)
   H2O + Phosphatidylglycerol (ditetradecanoyl, n-C14:0) → H+ + Tetradecanoate (n-C14:0) + 2-Acyl-sn-glycero-3-phosphoglycerol (n-C14:0)  (periplasm)
   Genes: pldA

129. Phospholipase A2 (phosphatidylglycerol, n-C14:0) (periplasm)
   H2O + Phosphatidylglycerol (ditetradecanoyl, n-C14:0) → H+ + Tetradecanoate (n-C14:0) + 1-Acyl-sn-glycero-3-phosphoglycerol (n-C14:0)  (periplasm)
   Genes: pldA

130. Lysophospholipase L1 (2-acylglycerophosphoglycerol, n-C14:0) (periplasm)
   H2O + 1-Acyl-sn-glycero-3-phosphoglycerol (n-C14:0) → H+ + Tetradecanoate (n-C14:0) + Glycerophosphoglycerol  (periplasm)
   Genes: tesA

131. Glycerophosphodiester phosphodiesterase (Glycerophosphoglycerol)
   H2O + Glycerophosphoglycerol → H+ + Glycerol + Glycerol 3-phosphate  (periplasm)
   Genes: glpQ

132. Cardiolipin synthase (periplasmic, n-C18:0)
   2 Phosphatidylglycerol (dioctadecanoyl, n-C18:0) ⇌ Glycerol + Cardiolipin (tetraoctadecanoyl, n-C18:0)  (periplasm)
   Genes: clsA or clsB

133. Cardiolipin hydrolase (periplasm, n-C18:0)
   H2O + Cardiolipin (tetraoctadecanoyl, n-C18:0) → H+ + Phosphatidylglycerol (dioctadecanoyl, n-C18:0) + 1,2-dioctadecanoyl-sn-glycerol 3-phosphate  (periplasm)

134. Phosphatidate phosphatase (periplasmic, n-C18:0)
   H2O + 1,2-dioctadecanoyl-sn-glycerol 3-phosphate → 1,2-Diacyl-sn-glycerol (dioctadecanoyl, n-C18:0) + Phosphate  (periplasm)
   Genes: pgpB

135. Phospholipase A2 (phosphatidate, n-C18:0) (periplasm)
   H2O + 1,2-dioctadecanoyl-sn-glycerol 3-phosphate → 1-octadecanoyl-sn-glycerol 3-phosphate + H+ + Octadecanoate (n-C18:0)  (periplasm)
   Genes: pldA

136. Lysophospholipase L1 (2-acylglycerophosphotidate, n-C18:0) (periplasm)
   1-octadecanoyl-sn-glycerol 3-phosphate + H2O → H+ + Octadecanoate (n-C18:0) + Glycerol 3-phosphate  (periplasm)
   Genes: tesA

137. Phospholipase A1 (phosphatidate, n-C18:0) (periplasm)
   H2O + 1,2-dioctadecanoyl-sn-glycerol 3-phosphate → Octadecanoate (n-C18:0) + 2-octadecanoyl-sn-glycerol 3-phosphate  (periplasm)
   Genes: pldA

138. Phospholipase A1 (phosphatidylglycerol, n-C18:0) (periplasm)
   H2O + Phosphatidylglycerol (dioctadecanoyl, n-C18:0) → H+ + 2-Acyl-sn-glycero-3-phosphoglycerol (n-C18:0) + Octadecanoate (n-C18:0)  (periplasm)
   Genes: pldA

139. Phospholipase A2 (phosphatidylglycerol, n-C18:0) (periplasm)
   H2O + Phosphatidylglycerol (dioctadecanoyl, n-C18:0) → H+ + Octadecanoate (n-C18:0) + 1-Acyl-sn-glycero-3-phosphoglycerol (n-C18:0)  (periplasm)
   Genes: pldA

140. Lysophospholipase L1 (2-acylglycerophosphoglycerol, n-C18:0) (periplasm)
   H2O + 1-Acyl-sn-glycero-3-phosphoglycerol (n-C18:0) → H+ + Octadecanoate (n-C18:0) + Glycerophosphoglycerol  (periplasm)
   Genes: tesA

141. Cardiolipin synthase (periplasmic, n-C18:1)
   2 Phosphatidylglycerol (dioctadec-11-enoyl, n-C18:1) ⇌ Glycerol + Cardiolipin (tetraoctadec-11-enoyl, n-C18:1)  (periplasm)
   Genes: clsA or clsB

142. Cardiolipin hydrolase (periplasm, n-C18:1)
   H2O + Cardiolipin (tetraoctadec-11-enoyl, n-C18:1) → H+ + Phosphatidylglycerol (dioctadec-11-enoyl, n-C18:1) + 1,2-dioctadec-11-enoyl-sn-glycerol 3-phosphate  (periplasm)

143. Phospholipase A1 (phosphatidate, n-C18:1) (periplasm)
   H2O + 1,2-dioctadec-11-enoyl-sn-glycerol 3-phosphate → Octadecenoate (n-C18:1) + 2-octadec-11-enoyl-sn-glycerol 3-phosphate  (periplasm)
   Genes: pldA

144. Phospholipase A2 (phosphatidate, n-C18:1) (periplasm)
   H2O + 1,2-dioctadec-11-enoyl-sn-glycerol 3-phosphate → Octadecenoate (n-C18:1) + H+ + 1-octadec-11-enoyl-sn-glycerol 3-phosphate  (periplasm)
   Genes: pldA

145. Lysophospholipase L1 (2-acylglycerophosphotidate, n-C18:1) (periplasm)
   H2O + 1-octadec-11-enoyl-sn-glycerol 3-phosphate → Octadecenoate (n-C18:1) + H+ + Glycerol 3-phosphate  (periplasm)
   Genes: tesA

146. Phosphatidate phosphatase (periplasmic, n-C18:1)
   H2O + 1,2-dioctadec-11-enoyl-sn-glycerol 3-phosphate → 1,2-Diacyl-sn-glycerol (dioctadec-11-enoyl, n-C18:1) + Phosphate  (periplasm)
   Genes: pgpB

147. Phospholipase A1 (phosphatidylglycerol, n-C18:1) (periplasm)
   H2O + Phosphatidylglycerol (dioctadec-11-enoyl, n-C18:1) → 2-Acyl-sn-glycero-3-phosphoglycerol (n-C18:1) + Octadecenoate (n-C18:1) + H+  (periplasm)
   Genes: pldA

148. Phospholipase A2 (phosphatidylglycerol, n-C18:1) (periplasm)
   H2O + Phosphatidylglycerol (dioctadec-11-enoyl, n-C18:1) → 1-Acyl-sn-glycero-3-phosphoglycerol (n-C18:1) + Octadecenoate (n-C18:1) + H+  (periplasm)
   Genes: pldA

149. Lysophospholipase L1 (2-acylglycerophosphoglycerol, n-C18:1) (periplasm)
   H2O + 1-Acyl-sn-glycero-3-phosphoglycerol (n-C18:1) → Octadecenoate (n-C18:1) + H+ + Glycerophosphoglycerol  (periplasm)
   Genes: tesA

150. Cardiolipin synthase (periplasmic, n-C12:0)
   2 Phosphatidylglycerol (didodecanoyl, n-C12:0) ⇌ Cardiolipin (tetradodecanoyl, n-C12:0) + Glycerol  (periplasm)
   Genes: clsB or clsA

151. Cardiolipin hydrolase (periplasm, n-C12:0)
   Cardiolipin (tetradodecanoyl, n-C12:0) + H2O → H+ + 1,2-didodecanoyl-sn-glycerol 3-phosphate + Phosphatidylglycerol (didodecanoyl, n-C12:0)  (periplasm)

152. Phosphatidate phosphatase (periplasmic, n-C12:0)
   H2O + 1,2-didodecanoyl-sn-glycerol 3-phosphate → 1,2-Diacyl-sn-glycerol (didodecanoyl, n-C12:0) + Phosphate  (periplasm)
   Genes: pgpB

153. Phospholipase A2 (phosphatidate, n-C12:0) (periplasm)
   H2O + 1,2-didodecanoyl-sn-glycerol 3-phosphate → 1-dodecanoyl-sn-glycerol 3-phosphate + H+ + Dodecanoate (n-C12:0)  (periplasm)
   Genes: pldA

154. Lysophospholipase L1 (2-acylglycerophosphotidate, n-C12:0) (periplasm)
   1-dodecanoyl-sn-glycerol 3-phosphate + H2O → H+ + Dodecanoate (n-C12:0) + Glycerol 3-phosphate  (periplasm)
   Genes: tesA

155. Phospholipase A1 (phosphatidate, n-C12:0) (periplasm)
   H2O + 1,2-didodecanoyl-sn-glycerol 3-phosphate → Dodecanoate (n-C12:0) + 2-dodecanoyl-sn-glycerol 3-phosphate  (periplasm)
   Genes: pldA

156. Phospholipase A1 (phosphatidylglycerol, n-C12:0) (periplasm)
   H2O + Phosphatidylglycerol (didodecanoyl, n-C12:0) → H+ + 2-Acyl-sn-glycero-3-phosphoglycerol (n-C12:0) + Dodecanoate (n-C12:0)  (periplasm)
   Genes: pldA

157. Phospholipase A2 (phosphatidylglycerol, n-C12:0) (periplasm)
   H2O + Phosphatidylglycerol (didodecanoyl, n-C12:0) → H+ + Dodecanoate (n-C12:0) + 1-Acyl-sn-glycero-3-phosphoglycerol (n-C12:0)  (periplasm)
   Genes: pldA

158. Lysophospholipase L1 (2-acylglycerophosphoglycerol, n-C12:0) (periplasm)
   H2O + 1-Acyl-sn-glycero-3-phosphoglycerol (n-C12:0) → H+ + Glycerophosphoglycerol + Dodecanoate (n-C12:0)  (periplasm)
   Genes: tesA

159. Cardiolipin synthase (periplasmic, n-C16:0)
   2 Phosphatidylglycerol (dihexadecanoyl, n-C16:0) ⇌ Glycerol + Cardiolipin (tetrahexadecanoyl, n-C16:0)  (periplasm)
   Genes: clsB or clsA

160. Cardiolipin hydrolase (periplasm, n-C16:0)
   H2O + Cardiolipin (tetrahexadecanoyl, n-C16:0) → H+ + Phosphatidylglycerol (dihexadecanoyl, n-C16:0) + 1,2-dihexadecanoyl-sn-glycerol 3-phosphate  (periplasm)

161. Phosphatidate phosphatase (periplasmic, n-C16:0)
   H2O + 1,2-dihexadecanoyl-sn-glycerol 3-phosphate → Phosphate + 1,2-Diacyl-sn-glycerol (dihexadecanoyl, n-C16:0)  (periplasm)
   Genes: pgpB

162. Phospholipase A2 (phosphatidate, n-C16:0) (periplasm)
   H2O + 1,2-dihexadecanoyl-sn-glycerol 3-phosphate → Hexadecanoate (n-C16:0) + H+ + 1-hexadecanoyl-sn-glycerol 3-phosphate  (periplasm)
   Genes: pldA

163. Lysophospholipase L1 (2-acylglycerophosphotidate, n-C16:0) (periplasm)
   H2O + 1-hexadecanoyl-sn-glycerol 3-phosphate → Hexadecanoate (n-C16:0) + H+ + Glycerol 3-phosphate  (periplasm)
   Genes: tesA

164. Phospholipase A1 (phosphatidate, n-C16:0) (periplasm)
   H2O + 1,2-dihexadecanoyl-sn-glycerol 3-phosphate → Hexadecanoate (n-C16:0) + 2-hexadecanoyl-sn-glycerol 3-phosphate  (periplasm)
   Genes: pldA

165. Phospholipase A2 (phosphatidylglycerol, n-C16:0) (periplasm)
   H2O + Phosphatidylglycerol (dihexadecanoyl, n-C16:0) → Hexadecanoate (n-C16:0) + H+ + 1-Acyl-sn-glycero-3-phosphoglycerol (n-C16:0)  (periplasm)
   Genes: pldA

166. Lysophospholipase L1 (2-acylglycerophosphoglycerol, n-C16:0) (periplasm)
   H2O + 1-Acyl-sn-glycero-3-phosphoglycerol (n-C16:0) → Hexadecanoate (n-C16:0) + H+ + Glycerophosphoglycerol  (periplasm)
   Genes: tesA

167. Phospholipase A1 (phosphatidylglycerol, n-C16:0) (periplasm)
   H2O + Phosphatidylglycerol (dihexadecanoyl, n-C16:0) → Hexadecanoate (n-C16:0) + H+ + 2-Acyl-sn-glycero-3-phosphoglycerol (n-C16:0)  (periplasm)
   Genes: pldA

168. Cardiolipin synthase (periplasmic, n-C16:1)
   2 Phosphatidylglycerol (dihexadec-9-enoyl, n-C16:1) ⇌ Cardiolipin (tetrahexadec-9-enoyl, n-C16:1) + Glycerol  (periplasm)
   Genes: clsA or clsB

169. Cardiolipin hydrolase (periplasm, n-C16:1)
   Cardiolipin (tetrahexadec-9-enoyl, n-C16:1) + H2O → H+ + 1,2-dihexadec-9-enoyl-sn-glycerol 3-phosphate + Phosphatidylglycerol (dihexadec-9-enoyl, n-C16:1)  (periplasm)

170. Phosphatidate phosphatase (periplasmic, n-C16:1)
   H2O + 1,2-dihexadec-9-enoyl-sn-glycerol 3-phosphate → 1,2-Diacyl-sn-glycerol (dihexadec-9-enoyl, n-C16:1) + Phosphate  (periplasm)
   Genes: pgpB

171. Phospholipase A2 (phosphatidate, n-C16:1) (periplasm)
   H2O + 1,2-dihexadec-9-enoyl-sn-glycerol 3-phosphate → H+ + 1-hexadec-9-enoyl-sn-glycerol 3-phosphate + Hexadecenoate (n-C16:1)  (periplasm)
   Genes: pldA

172. Lysophospholipase L1 (2-acylglycerophosphotidate, n-C16:1) (periplasm)
   H2O + 1-hexadec-9-enoyl-sn-glycerol 3-phosphate → H+ + Glycerol 3-phosphate + Hexadecenoate (n-C16:1)  (periplasm)
   Genes: tesA

173. Phospholipase A1 (phosphatidate, n-C16:1) (periplasm)
   H2O + 1,2-dihexadec-9-enoyl-sn-glycerol 3-phosphate → 2-hexadec-9-enoyl-sn-glycerol 3-phosphate + Hexadecenoate (n-C16:1)  (periplasm)
   Genes: pldA

174. Phospholipase A1 (phosphatidylglycerol, n-C16:1) (periplasm)
   H2O + Phosphatidylglycerol (dihexadec-9-enoyl, n-C16:1) → H+ + Hexadecenoate (n-C16:1) + 2-Acyl-sn-glycero-3-phosphoglycerol (n-C16:1)  (periplasm)
   Genes: pldA

175. Phospholipase A2 (phosphatidylglycerol, n-C16:1) (periplasm)
   H2O + Phosphatidylglycerol (dihexadec-9-enoyl, n-C16:1) → H+ + 1-Acyl-sn-glycero-3-phosphoglycerol (n-C16:1) + Hexadecenoate (n-C16:1)  (periplasm)
   Genes: pldA

176. Lysophospholipase L1 (2-acylglycerophosphoglycerol, n-C16:1) (periplasm)
   H2O + 1-Acyl-sn-glycero-3-phosphoglycerol (n-C16:1) → H+ + Glycerophosphoglycerol + Hexadecenoate (n-C16:1)  (periplasm)
   Genes: tesA

177. Cardiolipin synthase (periplasmic, n-C14:0)
   2 Phosphatidylglycerol (ditetradecanoyl, n-C14:0) ⇌ Cardiolipin (tetratetradecanoyl, n-C14:0) + Glycerol  (periplasm)
   Genes: clsA or clsB

178. Cardiolipin hydrolase (periplasm, n-C14:0)
   H2O + Cardiolipin (tetratetradecanoyl, n-C14:0) → H+ + Phosphatidylglycerol (ditetradecanoyl, n-C14:0) + 1,2-ditetradecanoyl-sn-glycerol 3-phosphate  (periplasm)

179. Phosphatidate phosphatase (periplasmic, n-C14:0)
   H2O + 1,2-ditetradecanoyl-sn-glycerol 3-phosphate → 1,2-Diacyl-sn-glycerol (ditetradecanoyl, n-C14:0) + Phosphate  (periplasm)
   Genes: pgpB

180. Phospholipase A2 (phosphatidate, n-C14:0) (periplasm)
   H2O + 1,2-ditetradecanoyl-sn-glycerol 3-phosphate → H+ + Tetradecanoate (n-C14:0) + 1-tetradecanoyl-sn-glycerol 3-phosphate  (periplasm)
   Genes: pldA

181. Lysophospholipase L1 (2-acylglycerophosphotidate, n-C14:0) (periplasm)
   H2O + 1-tetradecanoyl-sn-glycerol 3-phosphate → H+ + Tetradecanoate (n-C14:0) + Glycerol 3-phosphate  (periplasm)
   Genes: tesA

182. Phospholipase A1 (phosphatidate, n-C14:0) (periplasm)
   H2O + 1,2-ditetradecanoyl-sn-glycerol 3-phosphate → 2-tetradecanoyl-sn-glycerol 3-phosphate + Tetradecanoate (n-C14:0)  (periplasm)
   Genes: pldA

183. Cardiolipin synthase (periplasmic, n-C14:1)
   2 Phosphatidylglycerol (ditetradec-7-enoyl, n-C14:1) ⇌ Cardiolipin (tetratetradec-7-enoyl, n-C14:1) + Glycerol  (periplasm)
   Genes: clsA or clsB

184. Cardiolipin hydrolase (periplasm, n-C14:1)
   H2O + Cardiolipin (tetratetradec-7-enoyl, n-C14:1) → H+ + Phosphatidylglycerol (ditetradec-7-enoyl, n-C14:1) + 1,2-ditetradec-7-enoyl-sn-glycerol 3-phosphate  (periplasm)

185. Phosphatidate phosphatase (periplasmic, n-C14:1)
   H2O + 1,2-ditetradec-7-enoyl-sn-glycerol 3-phosphate → 1,2-Diacyl-sn-glycerol (ditetradec-7-enoyl, n-C14:1) + Phosphate  (periplasm)
   Genes: pgpB

186. Phospholipase A2 (phosphatidate, n-C14:1) (periplasm)
   H2O + 1,2-ditetradec-7-enoyl-sn-glycerol 3-phosphate → H+ + Tetradecenoate (n-C14:1) + 1-tetradec-7-enoyl-sn-glycerol 3-phosphate  (periplasm)
   Genes: pldA

187. Lysophospholipase L1 (2-acylglycerophosphotidate, n-C14:1) (periplasm)
   H2O + 1-tetradec-7-enoyl-sn-glycerol 3-phosphate → H+ + Tetradecenoate (n-C14:1) + Glycerol 3-phosphate  (periplasm)
   Genes: tesA

188. Phospholipase A1 (phosphatidate, n-C14:1) (periplasm)
   H2O + 1,2-ditetradec-7-enoyl-sn-glycerol 3-phosphate → 2-tetradec-7-enoyl-sn-glycerol 3-phosphate + Tetradecenoate (n-C14:1)  (periplasm)
   Genes: pldA

189. Phospholipase A1 (phosphatidylglycerol, n-C14:1) (periplasm)
   H2O + Phosphatidylglycerol (ditetradec-7-enoyl, n-C14:1) → H+ + Tetradecenoate (n-C14:1) + 2-Acyl-sn-glycero-3-phosphoglycerol (n-C14:1)  (periplasm)
   Genes: pldA

190. Phospholipase A2 (phosphatidylglycerol, n-C14:1) (periplasm)
   H2O + Phosphatidylglycerol (ditetradec-7-enoyl, n-C14:1) → H+ + Tetradecenoate (n-C14:1) + 1-Acyl-sn-glycero-3-phosphoglycerol (n-C14:1)  (periplasm)
   Genes: pldA

191. Lysophospholipase L1 (2-acylglycerophosphoglycerol, n-C14:1) (periplasm)
   H2O + 1-Acyl-sn-glycero-3-phosphoglycerol (n-C14:1) → H+ + Tetradecenoate (n-C14:1) + Glycerophosphoglycerol  (periplasm)
   Genes: tesA

192. Phosphatidylglycerol phosphate phosphatase (periplasm, n-C14:1)
   H2O + Phosphatidylglycerophosphate (ditetradec-7-enoyl, n-C14:1) → Phosphatidylglycerol (ditetradec-7-enoyl, n-C14:1) + Phosphate  (periplasm)
   Genes: pgpA or pgpB

193. Phosphatidylglycerol phosphate phosphatase (periplasm, n-C16:0)
   H2O + Phosphatidylglycerophosphate (dihexadecanoyl, n-C16:0) → Phosphatidylglycerol (dihexadecanoyl, n-C16:0) + Phosphate  (periplasm)
   Genes: pgpA or pgpB

194. Phosphatidylglycerol phosphate phosphatase (periplasm, n-C18:0)
   H2O + Phosphatidylglycerophosphate (dioctadecanoyl, n-C18:0) → Phosphatidylglycerol (dioctadecanoyl, n-C18:0) + Phosphate  (periplasm)
   Genes: pgpA or pgpB

195. Phospholipase A1 (phosphatidylethanolamine, n-C18:0) (periplasm)
   H2O + Phosphatidylethanolamine (dioctadecanoyl, n-C18:0) → H+ + Octadecanoate (n-C18:0) + 2-Acyl-sn-glycero-3-phosphoethanolamine (n-C18:0)  (periplasm)
   Genes: pldA

196. Lysophospholipase L2 (2-acylglycerophosphotidate, n-C14:1)
   2-tetradec-7-enoyl-sn-glycerol 3-phosphate + H2O → 2 H+ + Glycerol 3-phosphate + Tetradecenoate (n-C14:1)  (cytosol)
   Genes: pldB

197. Glycerophosphodiester phosphodiesterase (Glycerophosphoserine)
   Glycerophosphoserine + H2O → H+ + Glycerol 3-phosphate + L-Serine  (cytosol)
   Genes: ugpQ

198. Aldose reductase (acetol)
   H+ + NADH + Acetol cytosol → NAD+ + (R)-Propane-1,2-diol  (cytosol)
   Genes: gldA

199. Phospholipase A2 (phosphatidylethanolamine, n-C14:1) (periplasm)
   H2O + Phosphatidylethanolamine (ditetradec-7-enoyl, n-C14:1) → H+ + Tetradecenoate (n-C14:1) + 1-Acyl-sn-glycero-3-phosphoethanolamine (n-C14:1)  (periplasm)
   Genes: pldA

200. Lysophospholipase L1 (2-acylglycerophosphoethanolamine, n-C14:1) (periplasm)
   H2O + 1-Acyl-sn-glycero-3-phosphoethanolamine (n-C14:1) → H+ + Sn-Glycero-3-phosphoethanolamine + Tetradecenoate (n-C14:1)  (periplasm)
   Genes: tesA

201. Glycerophosphodiester phosphodiesterase (Glycerophosphoethanolamine)
   H2O + Sn-Glycero-3-phosphoethanolamine → H+ + Glycerol 3-phosphate + Ethanolamine  (periplasm)
   Genes: glpQ

202. Phospholipase A2 (phosphatidylethanolamine, n-C18:1) (periplasm)
   H2O + Phosphatidylethanolamine (dioctadec-11-enoyl, n-C18:1) → Octadecenoate (n-C18:1) + 1-Acyl-sn-glycero-3-phosphoethanolamine (n-C18:1) + H+  (periplasm)
   Genes: pldA

203. Lysophospholipase L1 (2-acylglycerophosphoethanolamine, n-C18:1) (periplasm)
   H2O + 1-Acyl-sn-glycero-3-phosphoethanolamine (n-C18:1) → Octadecenoate (n-C18:1) + H+ + Sn-Glycero-3-phosphoethanolamine  (periplasm)
   Genes: tesA

204. Phospholipase A2 (phosphatidylethanolamine, n-C14:0) (periplasm)
   Phosphatidylethanolamine (ditetradecanoyl, n-C14:0) + H2O → H+ + Tetradecanoate (n-C14:0) + 1-Acyl-sn-glycero-3-phosphoethanolamine (n-C14:0)  (periplasm)
   Genes: pldA

205. Lysophospholipase L1 (2-acylglycerophosphoethanolamine, n-C14:0) (periplasm)
   H2O + 1-Acyl-sn-glycero-3-phosphoethanolamine (n-C14:0) → H+ + Sn-Glycero-3-phosphoethanolamine + Tetradecanoate (n-C14:0)  (periplasm)
   Genes: tesA

206. Phospholipase A2 (phosphatidylethanolamine, n-C16:0) (periplasm)
   H2O + Phosphatidylethanolamine (dihexadecanoyl, n-C16:0) → Hexadecanoate (n-C16:0) + H+ + 1-Acyl-sn-glycero-3-phosphoethanolamine (n-C16:0)  (periplasm)
   Genes: pldA

207. Lysophospholipase L1 (2-acylglycerophosphoethanolamine, n-C16:0) (periplasm)
   H2O + 1-Acyl-sn-glycero-3-phosphoethanolamine (n-C16:0) → Hexadecanoate (n-C16:0) + H+ + Sn-Glycero-3-phosphoethanolamine  (periplasm)
   Genes: tesA

208. Phosphatidylglycerol phosphate phosphatase (periplasm, n-C14:0)
   H2O + Phosphatidylglycerophosphate (didodecanoyl, n-C12:0) → Phosphatidylglycerol (didodecanoyl, n-C12:0) + Phosphate  (periplasm)
   Genes: pgpA or pgpB

209. Phosphatidylglycerol phosphate phosphatase (periplasm, n-C18:1)
   H2O + Phosphatidylglycerophosphate (dioctadec-11-enoyl, n-C18:1) → Phosphatidylglycerol (dioctadec-11-enoyl, n-C18:1) + Phosphate  (periplasm)
   Genes: pgpA or pgpB

210. Lysophospholipase L2 (2-acylglycerophosphoethanolamine, n-C16:0)
   2-Acyl-sn-glycero-3-phosphoethanolamine (n-C16:0) + H2O → H+ + Sn-Glycero-3-phosphoethanolamine + Hexadecanoate (n-C16:0)  (cytosol)
   Genes: pldB

211. 2-acyl-glycerophospho-ethanolamine acyltransferase (n-C16:0)
   ATP + 2-Acyl-sn-glycero-3-phosphoethanolamine (n-C16:0) + Hexadecanoate (n-C16:0) → Diphosphate + Phosphatidylethanolamine (dihexadecanoyl, n-C16:0) + AMP  (cytosol)
   Genes: aas

212. 2-acyl-glycerophospho-glycerol acyltransferase (n-C16:0)
   ATP + 2-Acyl-sn-glycero-3-phosphoglycerol (n-C16:0) + Hexadecanoate (n-C16:0) → Diphosphate + Phosphatidylglycerol (dihexadecanoyl, n-C16:0) + AMP  (cytosol)
   Genes: aas

213. Lysophospholipase L2 (2-acylglycerophosphoglycerol, n-C14:0)
   2-Acyl-sn-glycero-3-phosphoglycerol (n-C14:0) + H2O → Glycerophosphoglycerol + H+ + Tetradecanoate (n-C14:0)  (cytosol)
   Genes: pldB

214. Lysophospholipase L2 (2-acylglycerophosphoglycerol, n-C16:0)
   2-Acyl-sn-glycero-3-phosphoglycerol (n-C16:0) + H2O → Glycerophosphoglycerol + H+ + Hexadecanoate (n-C16:0)  (cytosol)
   Genes: pldB

215. Lysophospholipase L2 (2-acylglycerophosphoglycerol, n-C12:0)
   2-Acyl-sn-glycero-3-phosphoglycerol (n-C12:0) + H2O → Glycerophosphoglycerol + H+ + Dodecanoate (n-C12:0)  (cytosol)
   Genes: pldB

216. 2-acyl-glycerophospho-ethanolamine acyltransferase (n-C12:0)
   2-Acyl-sn-glycero-3-phosphoethanolamine (n-C12:0) + ATP + Dodecanoate (n-C12:0) → Phosphatidylethanolamine (didodecanoyl, n-C12:0) + Diphosphate + AMP  (cytosol)
   Genes: aas

217. 2-acyl-glycerophospho-glycerol acyltransferase (n-C12:0)
   2-Acyl-sn-glycero-3-phosphoglycerol (n-C12:0) + ATP + Dodecanoate (n-C12:0) → Phosphatidylglycerol (didodecanoyl, n-C12:0) + Diphosphate + AMP  (cytosol)
   Genes: aas

218. Phosphatidylglycerol phosphate phosphatase (periplasm, n-C16:1)
   H2O + Phosphatidylglycerophosphate (dihexadec-9-enoyl, n-C16:1) → Phosphatidylglycerol (dihexadec-9-enoyl, n-C16:1) + Phosphate  (periplasm)
   Genes: pgpA or pgpB

219. Phospholipase A1 (phosphatidylethanolamine, n-C14:1) (periplasm)
   H2O + Phosphatidylethanolamine (ditetradec-7-enoyl, n-C14:1) → H+ + 2-Acyl-sn-glycero-3-phosphoethanolamine (n-C14:1) + Tetradecenoate (n-C14:1)  (periplasm)
   Genes: pldA

220. Lysophospholipase L2 (2-acylglycerophosphoethanolamine, n-C12:0)
   2-Acyl-sn-glycero-3-phosphoethanolamine (n-C12:0) + H2O → H+ + Sn-Glycero-3-phosphoethanolamine + Dodecanoate (n-C12:0)  (cytosol)
   Genes: pldB

221. Phospholipase A2 (phosphatidylethanolamine, n-C12:0) (periplasm)
   H2O + Phosphatidylethanolamine (didodecanoyl, n-C12:0) → H+ + 1-Acyl-sn-glycero-3-phosphoethanolamine (n-C12:0) + Dodecanoate (n-C12:0)  (periplasm)
   Genes: pldA

222. Lysophospholipase L1 (2-acylglycerophosphoethanolamine, n-C12:0) (periplasm)
   H2O + 1-Acyl-sn-glycero-3-phosphoethanolamine (n-C12:0) → H+ + Sn-Glycero-3-phosphoethanolamine + Dodecanoate (n-C12:0)  (periplasm)
   Genes: tesA

223. Lysophospholipase L2 (2-acylglycerophosphotidate, n-C12:0)
   2-dodecanoyl-sn-glycerol 3-phosphate + H2O → 2 H+ + Glycerol 3-phosphate + Dodecanoate (n-C12:0)  (cytosol)
   Genes: pldB

224. Phospholipase A2 (phosphatidylethanolamine, n-C16:1) (periplasm)
   H2O + Phosphatidylethanolamine (dihexadec-9enoyl, n-C16:1) → H+ + 1-Acyl-sn-glycero-3-phosphoethanolamine (n-C16:1) + Hexadecenoate (n-C16:1)  (periplasm)
   Genes: pldA

225. Lysophospholipase L1 (2-acylglycerophosphoethanolamine, n-C16:1) (periplasm)
   H2O + 1-Acyl-sn-glycero-3-phosphoethanolamine (n-C16:1) → H+ + Sn-Glycero-3-phosphoethanolamine + Hexadecenoate (n-C16:1)  (periplasm)
   Genes: tesA

226. Phospholipase A2 (phosphatidylethanolamine, n-C18:0) (periplasm)
   H2O + Phosphatidylethanolamine (dioctadecanoyl, n-C18:0) → H+ + Octadecanoate (n-C18:0) + 1-Acyl-sn-glycero-3-phosphoethanolamine (n-C18:0)  (periplasm)
   Genes: pldA

227. Lysophospholipase L1 (2-acylglycerophosphoethanolamine, n-C18:0) (periplasm)
   H2O + 1-Acyl-sn-glycero-3-phosphoethanolamine (n-C18:0) → H+ + Sn-Glycero-3-phosphoethanolamine + Octadecanoate (n-C18:0)  (periplasm)
   Genes: tesA

228. Lysophospholipase L2 (2-acylglycerophosphotidate, n-C14:0)
   2-tetradecanoyl-sn-glycerol 3-phosphate + H2O → 2 H+ + Glycerol 3-phosphate + Tetradecanoate (n-C14:0)  (cytosol)
   Genes: pldB

229. Lysophospholipase L2 (2-acylglycerophosphotidate, n-C16:0)
   2-hexadecanoyl-sn-glycerol 3-phosphate + H2O → 2 H+ + Glycerol 3-phosphate + Hexadecanoate (n-C16:0)  (cytosol)
   Genes: pldB

230. Lysophospholipase L2 (2-acylglycerophosphotidate, n-C16:1)
   H2O + 2-hexadec-9-enoyl-sn-glycerol 3-phosphate → 2 H+ + Hexadecenoate (n-C16:1) + Glycerol 3-phosphate  (cytosol)
   Genes: pldB

231. Lysophospholipase L2 (2-acylglycerophosphotidate, n-C18:0)
   2-octadecanoyl-sn-glycerol 3-phosphate + H2O → 2 H+ + Glycerol 3-phosphate + Octadecanoate (n-C18:0)  (cytosol)
   Genes: pldB

232. Lysophospholipase L2 (2-acylglycerophosphotidate, n-C18:1)
   2-octadec-11-enoyl-sn-glycerol 3-phosphate + H2O → 2 H+ + Glycerol 3-phosphate + Octadecenoate (n-C18:1)  (cytosol)
   Genes: pldB

233. Acyl-(acyl carrier protein):phosphate acyltransferase (C14:0)
   H+ + Phosphate + Myristoyl-ACP (n-C14:0ACP) → Tetradecanoyl-phosphate (n-C14:0) + Acyl carrier protein  (cytosol)
   Genes: acpP and plsX

234. Acylphosphatase (C14:0)
   Tetradecanoyl-phosphate (n-C14:0) + H2O → 2 H+ + Phosphate + Tetradecanoate (n-C14:0)  (cytosol)
   Genes: yccX

235. Acyl-(acyl carrier protein):phosphate acyltransferase (C14:1)
   H+ + Cis-tetradec-7-enoyl-[acyl-carrier protein] (n-C14:1) + Phosphate → Tetradecanoyl-phosphate (n-C14:1) + Acyl carrier protein  (cytosol)
   Genes: acpP and plsX

236. Acylphosphatase (C14:1)
   Tetradecanoyl-phosphate (n-C14:1) + H2O → 2 H+ + Phosphate + Tetradecenoate (n-C14:1)  (cytosol)
   Genes: yccX

237. Acyl-(acyl carrier protein):phosphate acyltransferase (C16:1)
   H+ + Cis-hexadec-9-enoyl-[acyl-carrier protein] (n-C16:1) + Phosphate → Hexadecanoyl-phosphate (n-C16:1) + Acyl carrier protein  (cytosol)
   Genes: acpP and plsX

238. Acylphosphatase (C16:1)
   Hexadecanoyl-phosphate (n-C16:1) + H2O → 2 H+ + Hexadecenoate (n-C16:1) + Phosphate  (cytosol)
   Genes: yccX

239. Acyl-(acyl carrier protein):phosphate acyltransferase (C18:0)
   H+ + Phosphate + Octadecanoyl-ACP (n-C18:0ACP) → Octadecanoyl-phosphate (n-C18:0) + Acyl carrier protein  (cytosol)
   Genes: acpP and plsX

240. Acylphosphatase (C18:0)
   H2O + Octadecanoyl-phosphate (n-C18:0) → 2 H+ + Octadecanoate (n-C18:0) + Phosphate  (cytosol)
   Genes: yccX

241. Acyl-(acyl carrier protein):phosphate acyltransferase (C12:0)
   H+ + Phosphate + Dodecanoyl-ACP (n-C12:0ACP) → Dodecanoly-phosphate (n-C12:0) + Acyl carrier protein  (cytosol)
   Genes: acpP and plsX

242. Acylphosphatase (C12:0)
   Dodecanoly-phosphate (n-C12:0) + H2O → 2 H+ + Phosphate + Dodecanoate (n-C12:0)  (cytosol)
   Genes: yccX

243. Acyl-(acyl carrier protein):phosphate acyltransferase (C16:0)
   H+ + Phosphate + Palmitoyl-ACP (n-C16:0ACP) → Hexadecanoyl-phosphate (n-C16:0) + Acyl carrier protein  (cytosol)
   Genes: acpP and plsX

244. Acylphosphatase (C16:0)
   Hexadecanoyl-phosphate (n-C16:0) + H2O → 2 H+ + Phosphate + Hexadecanoate (n-C16:0)  (cytosol)
   Genes: yccX

245. Acyl-(acyl carrier protein):phosphate acyltransferase (C18:1)
   H+ + Phosphate + Cis-octadec-11-enoyl-[acyl-carrier protein] (n-C18:1) → Octadecanoyl-phosphate (n-C18:1) + Acyl carrier protein  (cytosol)
   Genes: acpP and plsX

246. Acylphosphatase (C18:1)
   H2O + Octadecanoyl-phosphate (n-C18:1) → 2 H+ + Octadecenoate (n-C18:1) + Phosphate  (cytosol)
   Genes: yccX

Subsystem: Glycerophospholipid Metabolism